One subsystem of 1316410.3 (emmamglass/Bacterial_Pathogens_GENRE_Database), a genome-scale metabolic model of Streptococcus sp. HSISS1: 21 reactions and 41 genes.
The model file names no subsystems; reactions are grouped by the subsystem or pathway that their identifiers have in BiGG, VMH, KEGG or MetaCyc, so a group may be only a fragment of its pathway.
Gene identifiers with a prefix, such as ssah:HSISS4_01337, appear to be sequence matches in KEGG and can belong to other species.

reaction | equation | compartment | EC | gene rule | PMID
Adenosine Diphosphate Glucose Pyrophosphorylase | ATP + Glucose-1-phosphate -> ADPglucose + PPi | cytosol | 2.7.7.27 | ssah:HSISS4_01337 or ssah:HSISS4_01336 | -
UDP-glucose:glycogen 4-alpha-D-glucosyltransferase | UDP -> UDP-glucose | cytosol | 2.4.1.11, 2.4.1.12, 2.4.1.168 | harc:HARCEL1_01095 or pgo:FSB84_11040 or gez:FE251_12780 or mib:UY43_C0001G0678 or rho:RHOM_12305 | -
D-xylose xylohydrolase | H2O -> beta-D-Xylose | cytosol | 3.2.1.37 | pmw:B2K_08645 or hol:HORIV_58920 | -
UDP glucuronic epimerase | UDPglucuronate <-> UDPgalacturonate | cytosol | 5.1.3.6 | deo:CAY53_10930 | -
rxn11965 | TRHL + Protein N-pros-phosphohistidine <-> Trehalose 6-phosphate + Protein histidine | cytosol | 2.7.1.69 | abae:CL176_06725 or ssah:HSISS4_01786 | -
Alpha,Alpha-Trehalose-6-Phosphate Phosphoglucohydrolase | H2O + Trehalose 6-phosphate <-> ALPHA-D-GLUCOSE + 6-O-phosphonato-alpha-D-glucopyranose | cytosol | 3.2.1.122 | ssah:HSISS4_01785 | -
R06088 | H2O + Sucrose <-> ALPHA-D-GLUCOSE + FRUCTOSE | cytosol | 3.2.1.20, 3.2.1.26, 3.2.1.48 | ssah:HSISS4_01642 | -
Isomaltose 6-alpha-D-glucanohydrolase | Brachiose + H2O <-> beta-D-Glucose + ALPHA-D-GLUCOSE | cytosol | 3.2.1.10 | cbe:Cbei_0735 | -
Cellobiose Glucohydrolase | CELB + H2O <-> 2 beta-D-Glucose | cytosol | 3.2.1.21 | noa:BKM31_32915 or now:GBF35_11770 | -
Hexokinase | ATP + FRUCTOSE <-> ADP + H+ + 6-O-phosphonato-beta-D-fructofuranose | cytosol | 2.7.1.1, 2.7.1.4 | ssah:HSISS4_01640 | -
R06212 | Sucrose + Protein N-pros-phosphohistidine <-> 6-Phosphosucrose + Protein histidine | cytosol | 2.7.1.69 | ssah:HSISS4_01641 or eha:Ethha_0827 or cpat:CLPA_c29830 | -
Beta-Fructofuranosidase | 6-Phosphosucrose + H2O <-> D-glucose-6-phosphate + D-Fructose | cytosol | 3.2.1.26 | ssah:HSISS4_01642 | -
Sucrose:1,4-alpha-D-glucan 4-alpha-D-glucosyltransferase | D-Fructose -> Sucrose | cytosol | 2.4.1.125, 2.4.1.4, 2.4.1.5 | ssob:DK181_04900 or sgt:SGGB_1046 or srat:FY406_08205 or ssr:SALIVB_1228 or smu:SMU_910 or sgg:SGGBAA2069_c10420 or sor:SOR_1347 or ssob:DK181_06440 or ssah:HSISS4_01269 | -
Protein-N(pai)-phosphohistidine:sugar N(pai)-phosphotransferase | Maltose + Protein N-pros-phosphohistidine <-> maltose-6-phosphate + Protein histidine | cytosol | 2.7.1.69 | abae:CL176_06725 or ssah:HSISS4_00142 | -
beta-D-Glucose 1-phosphate 1,6-phosphomutase | beta-D-Glucose 1-phosphate <-> beta-D-Glucose 6-phosphate | cytosol | 5.4.2.6 | ste:STER_0426 | -
Glycoside Hydrolase Family 77 Protein, Located In Cytosol | Maltose <-> D-Glucose + Amylose | cytosol | 2.4.1.25 | ssah:HSISS4_00928 | -
D-Glucoside glucohydrolase | D-Glucoside + H2O <-> ROH + D-Glucose | cytosol | 3.2.1.21 | noa:BKM31_32915 or now:GBF35_11770 | -
1,4-alpha-D-Glucan:orthophosphate alpha-D-glucosyltransferase | Amylose + Glucose-1-phosphate <-> Starch + Phosphate | cytosol | 2.4.1.1 | axl:AXY_17360 or ssah:HSISS4_01339 or ssah:HSISS4_01334 or ssah:HSISS4_00928 or ssah:HSISS4_00929 or pfu:PF1108 or ssr:SALIVB_1045 | -
1,4-alpha-D-glucan glucohydrolase | H2O -> beta-D-Glucose | cytosol | 3.2.1.21, 3.2.1.3 | noa:BKM31_32915 or now:GBF35_11770 | -
2,6-beta-D-Fructan fructanohydrolase | H2O <-> | cytosol | 3.2.1.1, 3.2.1.65 | ssah:HSISS4_00281 | -
Udp-Glucuronate Decarboxylase | H+ + UDPglucuronate -> UDP-xylose + CO2 | cytosol | 4.1.1.35 | pof:GS400_17160 | -

Genes: axl:AXY_17360, ssah:HSISS4_01339, ssah:HSISS4_01334, ssah:HSISS4_00928, ssah:HSISS4_00929, pfu:PF1108, ssr:SALIVB_1045, ssah:HSISS4_01337, ssah:HSISS4_01336, ssob:DK181_04900, sgt:SGGB_1046, srat:FY406_08205, ssr:SALIVB_1228, smu:SMU_910, sgg:SGGBAA2069_c10420, sor:SOR_1347, ssob:DK181_06440, ssah:HSISS4_01269, ssah:HSISS4_01642, harc:HARCEL1_01095, pgo:FSB84_11040, gez:FE251_12780, mib:UY43_C0001G0678, rho:RHOM_12305, pmw:B2K_08645, hol:HORIV_58920, ssah:HSISS4_01641, eha:Ethha_0827, cpat:CLPA_c29830, deo:CAY53_10930, abae:CL176_06725, ssah:HSISS4_01786, ssah:HSISS4_00142, ste:STER_0426, noa:BKM31_32915, now:GBF35_11770, ssah:HSISS4_01640, ssah:HSISS4_00281, ssah:HSISS4_01785, pof:GS400_17160, cbe:Cbei_0735

Subsystem: Starch and sucrose metabolism